S1SBMLmodel (Benjamin-Reyes-S/Constraint_Based_Models_statistics-comparison): Arginine degradation
Organism: Homo sapiens
6 reactions and 14 genes.

- H + L-Arginine -> CO2 + Agmatine in the mitochondrion. ARGDCm L-Arginine --> Agmatine + CO2 (EC 4.1.1.19), encoded by AZIN2. KEGG R00566; MetaNetX MNXR95940.
- H2O + Agmatine <-> Putrescine + Urea in the mitochondrion. AGMTm Agmatine + H2O --> Putrescine + Urea (EC 3.5.3.11, 3.5.3.1), encoded by AGMAT. KEGG R01157; MetaNetX MNXR95554.
- Acetyl-CoA + Putrescine -> H + CoA + N-Acetylputrescine in the mitochondrion. PTRCAT1m MitoCore Acetyl-CoA + Putrescine --> CoA + N-Acetylputrescine (EC 2.3.1.57), encoded by SAT2 or SAT1. KEGG R01154; MetaNetX MNXR188722.
- H2O + Oxygen + N-Acetylputrescine -> Hydrogen peroxide + Ammonia + N4-Acetylaminobutanal in the mitochondrion. APRTO2m MitoCore N-Acetylputrescine + H2O + Oxygen --> N4-Acetylaminobutanal + Ammonia + Hydrogen peroxide (EC 1.4.3.4), encoded by MAOB or AOC1 or AOC3 or AOC2 or MAOA. KEGG R04025; MetaNetX MNXR95900.
- H2O + NAD + N4-Acetylaminobutanal -> 2 H + NADH + 4-Acetamidobutanoate in the mitochondrion. NABTNOm N4-Acetylaminobutanal + NAD+ + H2O --> 4-Acetamidobutanoate + NADH + H+ (EC 1.2.1.3), encoded by ALDH1B1 or ALDH3A2 or ALDH7A1 or ALDH9A1 or ALDH2. KEGG R05050; MetaNetX MNXR101805.
- H2O + 4-Acetamidobutanoate -> 4-Aminobutanoate + Acetate in the mitochondrion. 4aabutn MitoCore 4-Acetamidobutanoate + H2O --> 4-Aminobutanoate + Acetate (EC 3.5.1.63), encoded by unknown gene. KEGG R01987.

Genes: AZIN2, AGMAT, SAT2, SAT1, MAOB, AOC1, AOC3, AOC2, MAOA, ALDH1B1, ALDH3A2, ALDH7A1, ALDH9A1, ALDH2